A KEGG organism pathway
Organism: Sphingobium sp. JS3065 (Prokaryotes > Bacteria > Alphaproteobacteria > Sphingobium)
Genes are placed on KEGG's reference pathway by orthology. The organism may not use every step.
Only part of this genome's gene assignments is listed here.

Reactions
  myo-Inositol => 2,4,6/3,5-Pentahydroxycyclohexanone. myo-Inositol + NAD+ <=> 2,4,6/3,5-Pentahydroxycyclohexanone + NADH + H+ (R01183, EC 1.1.1.18). Catalysed by myo-inositol 2-dehydrogenase / D-chiro-inositol 1-dehydrogenase: iolG (NUH86_12615).
  D-Glucose => D-Glucose 6-phosphate. ATP + D-Glucose <=> ADP + D-Glucose 6-phosphate (R00299, EC 2.7.1.2). Catalysed by glucokinase: glk (NUH86_07470).

Name of this pathway: Streptomycin biosynthesis - Sphingobium sp. JS3065
KEGG pathway spjs00521
Class: Metabolism > Biosynthesis of other secondary metabolites

Streptomycin is an aminocyclitol-aminoglycoside antibiotic produced by Streptomyces griseus. Streptomycin consists of aminocyclitol (streptidine), 6-deoxyhexose (streptose), and N-methyl-L-glucosamine moieties, which are formed by independent biosynthetic pathways. All of the moieties are derived from D-glucose. The streptidine moiety is synthesized via myo-inositol, which is then oxidized at C-1 and transaminated to give scyllo-inosamine. After phosphorylation, the compound is transamidinated by arginine. The same procedure is repeated at the C-3 position. The streptose moiety is made from D-glucose via a dTDP-glucose pathway. The exact biosynthetic route for the N-methyl-L-glucosamine moiety is unknown, though the biosynthetic gene cluster have been proposed.
